A KEGG organism pathway
Organism: Prosthecochloris sp. SCSIO W1101 (Prokaryotes > Bacteria > Chlorobiota > Prosthecochloris)
Derived from the reference map by orthology, which does not show that the pathway is active here.

[Genes]
* OO006_02775: undecaprenyl/decaprenyl-phosphate alpha-N-acetylglucosaminyl 1-phosphate transferase [K02851; EC 2.7.8.33, 2.7.8.35]
* cysE (OO006_09060): serine O-acetyltransferase [K00640; EC 2.3.1.30]
* OO006_13445: serine acetyltransferase [K00640; EC 2.3.1.30]

Name of this pathway: Exopolysaccharide biosynthesis - Prosthecochloris sp. SCSIO W1101
KEGG pathway prow00543
Class: Metabolism > Glycan biosynthesis and metabolism
